De Novo Triacylglycerol Biosynthesis TG(20:0/i-14:0/i-18:0) (SMP0109385, PW110428)

Organism: Bos taurus
Category: Metabolic

Summary
A triglyceride (TG, triacylglycerol, TAG, or triacylglyceride) is an ester derived from glycerol and three fatty acids. Triglycerides are the main constituents of body fat in humans and other animals, as well as vegetable fat. They are also present in the blood to enable the bidirectional transference of adipose fat and blood glucose from the liver, and are a major component of human skin oils (Wikipedia). De novo biosynthesis of triglycerides is also known as the phosphatidic acid pathway, and it is mainly associated with the liver and adipose tissue. All membrane-localized enzymes are coloured dark green in the image. First, dihydroxyacetone phosphate (or glycerone phosphate) from glycolysis is used by the cytosolic enzyme glycerol-3-phosphate dehydrogenase [NAD(+)] to synthesize sn-glycerol 3-phosphate. Second, the mitochondrial outer membrane enzyme glycerol-3-phosphate acyltransferase esterifies an acyl-group to the sn-1 position of sn-glycerol 3-phosphate to form 1-acyl-sn-glycerol 3-phosphate (lysophosphatidic acid or LPA). The next three steps are localized to the endoplasmic reticulum membrane. The enzyme 1-acyl-sn-glycerol-3-phosphate acyltransferase converts LPA into phosphatidic acid (1,2-diacyl-sn-glycerol 3-phosphate) by esterifying an acyl-group to the sn-2 position of the glycerol backbone. Next, magnesium-dependent phosphatidate phosphatase catalyzes the conversion of phosphatidic acid into diacylglycerol. Last, the enzyme diacylglycerol O-acyltransferase synthesizes triacylglycerol from diacylglycerol and a fatty acyl-CoA.

Reactions
1. NADH + Dihydroxyacetone phosphate + Hydrogen Ion => NAD + Glycerol 3-phosphate; enzyme: Glycerol-3-phosphate dehydrogenase [NAD(+)], cytoplasmic (GPD1)
2. Eicosanoyl-CoA + Glycerol 3-phosphate => Coenzyme A + LPA(20:0/0:0); enzyme: Dihydroxyacetone phosphate acyltransferase (GNPAT)
3. Transport: LPA(20:0/0:0) [Mitochondrial Outer Membrane] => LPA(20:0/0:0) [Endoplasmic Reticulum Membrane]
4. LPA(20:0/0:0) + Isotetradecanoyl-CoA => Coenzyme A + PA(20:0/i-14:0); enzyme: 1-acyl-sn-glycerol-3-phosphate acyltransferase alpha (AGPAT1)
5. Water + PA(20:0/i-14:0) => DG(20:0/i-14:0/0:0) + Phosphate; enzyme: Lipin 1 (LPIN1)
6. DG(20:0/i-14:0/0:0) + Isooctadecanoyl-CoA => Coenzyme A + TG(20:0/i-14:0/i-18:0); enzyme: Diacylglycerol O-acyltransferase 1 (DGAT1)

Linked pathways
Glycolysis via Dihydroxyacetone phosphate

Proteins
Glycerol-3-phosphate dehydrogenase [NAD(+)], cytoplasmic (GPD1, Q5EA88); Dihydroxyacetone phosphate acyltransferase (GNPAT, A4IF87); Lipin 1 (LPIN1, E1BPE8); Diacylglycerol O-acyltransferase 1 (DGAT1, Q8MK44); 1-acyl-sn-glycerol-3-phosphate acyltransferase alpha (AGPAT1, Q95JH2)

Metabolites
Coenzyme A; DG(20:0/i-14:0/0:0); Dihydroxyacetone phosphate; Eicosanoyl-CoA; Glycerol 3-phosphate; Hydrogen Ion; Isooctadecanoyl-CoA; Isotetradecanoyl-CoA; LPA(20:0/0:0); NAD; NADH; PA(20:0/i-14:0); Phosphate; TG(20:0/i-14:0/i-18:0); Water